Organism: Bacteroides cellulosilyticus DSM 14838
Category: Metabolite Pathway / Metabolic
Propagated by homology from SMP0002042

## Summary
The biosynthesis of thiamin begins with a PRPP being degraded by reacting with a water molecule and an L-glutamine through a amidophosphoribosyl transferase resulting in the release of an L-glutamate, a diphosphate and a 5-phospho-beta-d-ribosylamine(PRA). The latter compound, PRA, is further degrade through a phosphoribosylamine glycine ligase by reacting with a glycine and an ATP. This reaction results in the release of a hydrogen ion, an ADP, a phosphate and a N1-(5-phospho-beta-d-ribosyl)glycinamide(GAR). GAR can be metabolized by two different phosphoribosylglycinamide formyltransferase. GAR reacts with a N10-formyl tetrahydrofolate, in this case 10-formyl-tetrahydrofolate mono-L-glutamate, through a phosphoribosylglycinamide formyltransferase 1 resulting in the release of a hydroge ion, a tetrahydrofolate and a N2-formyl-N1-(5-phospho-Beta-D-ribosyl)glycinamide(FGAR). On the other hand, GAR can react with a formate and an ATP molecule through a phosphoribosylglycinamide formyltransferase 2 resulting in a release of a ADP, a phosphate, a hydrogen ion and a FGAR. The FGAR compound gets degraded by interacting with a water molecule, an L-glutamine and an ATP molecule thorugh a phosphoribosylformylglycinamide synthase resulting in the release of a L-glutamate, a phosphate, an ADP molecule, a hydrogen ion and a 2-(formamido)-N1-(5-phopho-Beta-D-ribosyl)acetamidine (FGAM). This compound is further degraded by reacting with an ATP molecule through a phosphoribosylformylglycinamide cyclo-ligase resulting in the release of a phosphate, an ADP, a hydrogen ion and a 5-amino-1-(5-phospho-beta-d-ribosyl)imidazole (AIR). The AIR molecule is degraded by reacting with a S-adenosyl-L-methionine through a HMP-P synthase resulting in the release of 3 hydrogen ions, a carbon monoxide, a formate molecule, L-methionine, 5'-deoxyadenosine and 4- amino-2-methyl-5-phophomethylpyrimidine (HMP-P). This resulting compound is phosphorylated thorugh a ATP driven phosphohydroxymethylpyrimidine kinase resulting in the release of an ADP and 4-amino-2-methyl-5-diphosphomethylpyrimidine (HMP-PP). The resulting compound interacts with a thiazole tautomer and 2 hydrogen ion through a Thiamine phosphate synthase resulting in the release of a pyrophosphate, a carbon dioxide molecule and Thiamin phosphate. This compound is phosphorylated through an ATP driven thiamin monophosphate kinase resulting in a release of an ADP and a thiamin diphosphate.

Pathway: Thiamine Pyrophosphate Biosynthesis (SMP0470397)